One subsystem of AGORA2 Enterococcus faecalis UAA904, a genome-scale metabolic model of Enterococcus faecalis UAA904, version 2.01: 3 reactions and 3 genes.

reaction | equation | compartment | EC | gene rule | PMID
Superoxide Dismutase | 2 proton + 2 superoxide -> Hydrogen peroxide + O2 | cytosol | 1.15.1.1 | SCM_RS05395 | -
hydrogen peroxide reductase (thioredoxin) | Hydrogen peroxide + Reduced thioredoxin -> 2 Water + Oxidized thioredoxin | cytosol | 1.11.1.7 | SCM_RS10280 | -
Hydrogen-Peroxide:Hydrogen-Peroxide Oxidoreductase Ec:1.11.1.6 | 2 Hydrogen peroxide -> 2 Water + O2 | cytosol | 1.11.1.6 | SCM_RS10875 | -

Genes: SCM_RS05395, SCM_RS10280, SCM_RS10875

Subsystem: ROS detoxification